Reactions with no subsystem in [Bacillus thuringiensis] serovar konkukian str. 97-27 (part 1 of 2)
Subsystem of KBase model GCF_000008505.1, a genome-scale metabolic model of [Bacillus thuringiensis] serovar konkukian str. 97-27. It holds 272 reactions and 232 genes.

- 24 UDP-glucose + Palmitoyllipoteichoic acid (n=24), linked, unsubstituted ⇌ 24 UDP + Palmitoyllipoteichoic acid (n=24), linked, glucose substituted in the cytosol. palmitoyl-lipoteichoic acid synthesis (n=24), linked, glucose substituted (EC 2.4.1.52), encoded by BT9727_5100.
- ATP + CoA + fa6 → PPi + AMP + fa6coa in the cytosol. FACOAL160(ISO) (EC 6.2.1.3), encoded by BT9727_2709 and BT9727_3198 and BT9727_4261 and BT9727_1003 and BT9727_3380 and BT9727_0778.
- fa6coa + 1-isohexadecanoyl-sn-glycerol 3-phosphate → CoA + H+ + 1,2-diisohexadecanoyl-sn-glycerol 3-phosphate in the cytosol. isohexadecanoyl-1-acylglycerol-3-phosphate O-acyltransferase (EC 2.3.1.51), encoded by BT9727_2026 and BT9727_0193.
- CTP + 1,2-diisohexadecanoyl-sn-glycerol 3-phosphate ⇌ PPi + H+ + CDP-1,2-diisohexadecanoylglycerol in the cytosol. isohexadecanoyl-phosphatidate cytidylyltransferase (EC 2.7.7.41), encoded by BT9727_3563.
- L-Serine + CDP-1,2-diisohexadecanoylglycerol → CMP + 2 H+ + Diisohexadecanoylphosphatidylserine in the cytosol. isohexadecanoyl-CDPdiacylglycerol-serine O-phosphatidyltransferase (EC 2.7.8.8), encoded by BT9727_1299 and BT9727_0880.
- 2 H+ + Diisohexadecanoylphosphatidylserine ⇌ CO2 + Diisohexadecanoylphosphatidylethanolamine in the cytosol. isohexadecanoyl-phosphatidylserine decarboxylase (EC 4.1.1.65), encoded by BT9727_4073.
- Glycerol-3-phosphate + CDP-1,2-diisohexadecanoylglycerol ⇌ CMP + Diisohexadecanoylphosphatidylglycerophosphate in the cytosol. isohexadecanoyl-CDPdiacylglycerol:sn-glycerol-3-phosphate 3-phosphatidyltransferase (EC 2.7.8.5), encoded by BT9727_3523.
- H2O + Diisohexadecanoylphosphatidylglycerophosphate → Phosphate + H+ + Diisohexadecanoylphosphatidylglycerol in the cytosol. isohexadecanoyl-Phosphatidylglycerophosphate phosphohydrolase (EC 3.1.3.27), encoded by BT9727_4494 and BT9727_1181 and BT9727_2092.
- 2 Diisohexadecanoylphosphatidylglycerol ⇌ Glycerol + Isohexadecanoylcardiolipin (B. subtilis) in the cytosol. isohexadecanoyl-cardiolipin synthase, encoded by BT9727_0536 and BT9727_1642 and BT9727_1870 and BT9727_1094 and BT9727_5030.
- 2 Phosphatidylglycerol dioctadecanoyl ⇌ Glycerol + Stearoylcardiolipin (B. subtilis) in the cytosol. stearoyl-cardiolipin synthase, encoded by BT9727_1870 and BT9727_1642 and BT9727_0536 and BT9727_1094 and BT9727_5030.
- 2 Diisoheptadecanoylphosphatidylglycerol ⇌ Glycerol + Isoheptadecanoylcardiolipin (B. subtilis) in the cytosol. isoheptadecanoyl-cardiolipin synthase, encoded by BT9727_0536 and BT9727_1642 and BT9727_1870 and BT9727_1094 and BT9727_5030.
- 2 Dianteisoheptadecanoylphosphatidylglycerol ⇌ Glycerol + Anteisoheptadecanoylcardiolipin (B. subtilis) in the cytosol. anteisoheptadecanoyl-cardiolipin synthase, encoded by BT9727_0536 and BT9727_1642 and BT9727_1870 and BT9727_1094 and BT9727_5030.
- 2 Phosphatidylglycerol ditetradecanoyl ⇌ Glycerol + Myristoylcardiolipin (B. subtilis) in the cytosol. myristoyl-cardiolipin synthase, encoded by BT9727_1870 and BT9727_1642 and BT9727_0536 and BT9727_1094 and BT9727_5030.
- 2 Diisopentadecanoylphosphatidylglycerol ⇌ Glycerol + Isopentadecanoylcardiolipin (B. subtilis) in the cytosol. isopentadecanoyl-cardiolipin synthase, encoded by BT9727_1870 and BT9727_1642 and BT9727_0536 and BT9727_1094 and BT9727_5030.
- 2 Phosphatidylglycerol dihexadecanoyl ⇌ Glycerol + Palmitoylcardiolipin (B. subtilis) in the cytosol. palmitoyl-cardiolipin synthase, encoded by BT9727_1870 and BT9727_1642 and BT9727_0536 and BT9727_1094 and BT9727_5030.
- 2 Diisotetradecanoylphosphatidylglycerol ⇌ Glycerol + Isotetradecanoylcardiolipin (B. subtilis) in the cytosol. isotetradecanoyl-cardiolipin synthase, encoded by BT9727_1870 and BT9727_1642 and BT9727_0536 and BT9727_1094 and BT9727_5030.
- 2 Dianteisopentadecanoylphosphatidylglycerol ⇌ Glycerol + Anteisopentadecanoylcardiolipin (B. subtilis) in the cytosol. anteisopentadecanoyl-cardiolipin synthase, encoded by BT9727_0536 and BT9727_1642 and BT9727_1870 and BT9727_1094 and BT9727_5030.
- 41.2914 ATP + 0.00793966 NAD + 0.00793966 NADP + 0.00793966 CoA + 0.00793966 FAD + 0.00793966 Pyridoxal phosphate + 0.00793966 S-Adenosyl-L-methionine + 0.261005 L-Glutamate + 0.00793966 Heme + 0.00793966 Mn2+ + 0.409331 Glycine + 0.00793966 Zn2+ + 0.267561 L-Alanine + 0.0424026 GTP + 0.323695 L-Lysine + 0.148326 L-Aspartate + 0.00793966 GSH + 0.00793966 Sulfate + 0.193398 L-Arginine + 0.0261242 CTP + 0.261005 L-Glutamine + 0.216753 L-Serine + 0.00793966 TPP + 0.00793966 Cu2+ + 0.113498 L-Methionine + 0.0282247 UTP + 0.00793966 Ca2+ + 0.0544956 L-Tryptophan + 0.176189 L-Phenylalanine + 41.257 H+ + 0.11104 L-Tyrosine + 0.056954 L-Cysteine + 0.00793966 Tetrahydrofolate + 0.00793966 Cl- + 0.34746 L-Leucine + 0.0173628 dATP + 0.00793966 Putrescine + 0.0819482 L-Histidine + 0.161028 L-Proline + 0.148326 L-Asparagine + 0.00793966 Co2+ + 0.307716 L-Valine + 0.186842 L-Threonine + 0.00793966 Calomide + 0.00793966 10-Formyltetrahydrofolate + 0.00793966 K+ + 0.00793966 Riboflavin + 0.00951461 dGTP + 0.00793966 Mg + 0.00793966 Spermidine + 0.270429 L-Isoleucine + 0.00793966 5-Methyltetrahydrofolate + 0.00951461 dCTP + 0.0173628 TTP + 0.00793966 Siroheme + 0.00180606 Bactoprenyl diphosphate + 0.00793966 Fe2+ + 0.00793966 fe3 + 0.00180606 tcam + 0.00793966 ACP + 0.00793966 2-Demethylmenaquinone 8 + 0.00793966 Menaquinone 8 + 0.00858713 phosphatidylethanolamine dioctadecanoyl + 0.00858713 Phosphatidylglycerol dioctadecanoyl + 0.00793966 Ubiquinone-8 + 0.00180606 Peptidoglycan polymer (n subunits) + 0.00180606 glycerol teichoic acid (n=45), linked, unsubstituted + 0.00180606 glycerol teichoic acid (n=45), linked, D-ala substituted + 0.00180606 glycerol teichoic acid (n=45), linked, glucose substituted + 0.00858713 Diisoheptadecanoylphosphatidylethanolamine + 0.00858713 Dianteisoheptadecanoylphosphatidylethanolamine + 0.00858713 Diisoheptadecanoylphosphatidylglycerol + 0.00858713 Dianteisoheptadecanoylphosphatidylglycerol + 0.00180606 Stearoyllipoteichoic acid (n=24), linked, unsubstituted + 0.00180606 Isoheptadecanoyllipoteichoic acid (n=24), linked, unsubstituted + 0.00180606 Anteisoheptadecanoyllipoteichoic acid (n=24), linked, unsubstituted + 0.00180606 Stearoyllipoteichoic acid (n=24), linked, glucose substituted + 0.00180606 Isoheptadecanoyllipoteichoic acid (n=24), linked, glucose substituted + 0.00180606 Anteisoheptadecanoyllipoteichoic acid (n=24), linked, glucose substituted + 0.00180606 Stearoyllipoteichoic acid (n=24), linked, N-acetyl-D-glucosamine + 0.00180606 Isoheptadecanoyllipoteichoic acid (n=24), linked, N-acetyl-D-glucosamine + 0.00180606 Anteisoheptadecanoyllipoteichoic acid (n=24), linked, N-acetyl-D-glucosamine + 0.00180606 Stearoyllipoteichoic acid (n=24), linked, D-alanine substituted + 0.00180606 Isoheptadecanoyllipoteichoic acid (n=24), linked, D-alanine substituted + 0.00180606 Anteisoheptadecanoyllipoteichoic acid (n=24), linked, D-alanine substituted + 0.00858713 Stearoylcardiolipin (B. subtilis) + 0.00858713 Isoheptadecanoylcardiolipin (B. subtilis) + 0.00858713 Anteisoheptadecanoylcardiolipin (B. subtilis) + Protein biosynthesis + DNA replication + RNA transcription → 45.354 H2O + 41.257 ADP + 41.2491 Phosphate + 0.184901 PPi + 0.00793966 Dimethylbenzimidazole + 0.00793966 Cobinamide + Biomass + 0.00793966 apo-ACP + 0.00722423 Peptidoglycan polymer (n-1 subunits) in the cytosol. GramPositiveBiomass auto biomass, no gene assigned.
- Undecaprenyl-diphospho-N-acetylmuramoyl--N-acetylglucosamine-L-ala-D-glu-meso-2-6-diaminopimeloyl-D-ala-D-ala + Peptidoglycan polymer (n-1 subunits) ⇌ Bactoprenyl diphosphate + Peptidoglycan polymer (n subunits) in the cytosol. Peptidoglycan subunit synthesis, encoded by BT9727_5055 and BT9727_1337 and BT9727_0983 and BT9727_1430 and BT9727_2122.
- Prenol-45n teichoic acid-alanine substituted + Peptidoglycan polymer (n-1 subunits) → H+ + Undecaprenylphosphate + glycerol teichoic acid (n=45), linked, D-ala substituted in the cytosol. Teichoic acid (D-alanine substituted) export (EC 3.6.3.40), no gene assigned.
- Prenol-45n teichoic acid + Peptidoglycan polymer (n-1 subunits) → H+ + Undecaprenylphosphate + glycerol teichoic acid (n=45), linked, unsubstituted in the cytosol. Teichoic acid (unsubstituted) export (EC 3.6.3.40), no gene assigned.
- Prenol-45n teichoic acid-glucose substituted + Peptidoglycan polymer (n-1 subunits) → H+ + Undecaprenylphosphate + glycerol teichoic acid (n=45), linked, glucose substituted in the cytosol. Teichoic acid (glucose substituted) export (EC 3.6.3.40), no gene assigned.
- ATP + 1,2-Diisohexadecanoyl-sn-glycerol ⇌ ADP + 1,2-diisohexadecanoyl-sn-glycerol 3-phosphate in the cytosol. isohexadecanoyl-Diacylglycerol kinase (EC 2.7.1.107), encoded by BT9727_4039.
- Glycerol-3-phosphate + fa6coa → CoA + 1-isohexadecanoyl-sn-glycerol 3-phosphate in the cytosol. isohexadecanoyl-glycerol-3-phosphate O-acyltransferase (EC 2.3.1.15), encoded by BT9727_3361 and BT9727_3594.
- CoA + 2 H+ + 14-methyl-pentadecanoyl-ACP ⇌ fa6coa + ACP in the cytosol. 14-methyl-pentadecanoyl-ACP:[acyl-carrier-protein] transferase (EC 2.3.1.0), encoded by BT9727_3593.
- CoA + Myristoyl-ACP ⇌ Myristoyl-CoA + ACP in the cytosol. [Acyl-carrier-protein] acetyltransferase, encoded by BT9727_3593.
- Glycerol-3-phosphate + Myristoyl-CoA → CoA + 1-tetradecanoyl-sn-glycerol 3-phosphate in the cytosol. myristoyl-glycerol-3-phosphate O-acyltransferase (EC 2.3.1.15), encoded by BT9727_3361 and BT9727_3594.
- H+ + Myristoyl-CoA + 1-tetradecanoyl-sn-glycerol 3-phosphate → CoA + 1,2-ditetradecanoyl-sn-glycerol 3-phosphate in the cytosol. myristoyl-1-acylglycerol-3-phosphate O-acyltransferase (EC 2.3.1.51), encoded by BT9727_2026 and BT9727_0193.
- CoA + H+ + Octodecanoyl-ACP ⇌ strcoa + ACP in the cytosol. stearyl-ACP:[acyl-carrier-protein] transferase (EC 2.3.1.3), encoded by BT9727_3593.
- H+ + strcoa + 1-octadecanoyl-sn-glycerol 3-phosphate → CoA + 1,2-dioctadecanoyl-sn-glycerol 3-phosphate in the cytosol. stearoyl-1-acylglycerol-3-phosphate O-acyltransferase (EC 2.3.1.51), encoded by BT9727_2026 and BT9727_0193.
- CoA + 2 H+ + 13-methyl-tetra-decanoyl-ACP ⇌ fa3coa + ACP in the cytosol. 13-methyl-tetra-decanoyl-ACP:[acyl-carrier-protein] transferase (EC 2.3.1.0), encoded by BT9727_3593.
- Glycerol-3-phosphate + fa3coa → CoA + 1-isopentadecanoyl-sn-glycerol 3-phosphate in the cytosol. isopentadecanoyl-glycerol-3-phosphate O-acyltransferase (EC 2.3.1.15), encoded by BT9727_3361 and BT9727_3594.
- fa3coa + 1-isopentadecanoyl-sn-glycerol 3-phosphate → CoA + H+ + 1,2-diisopentadecanoyl-sn-glycerol 3-phosphate in the cytosol. isopentadecanoyl-1-acylglycerol-3-phosphate O-acyltransferase (EC 2.3.1.51), encoded by BT9727_2026 and BT9727_0193.
- ATP + 1,2-Diisopentadecanoyl-sn-glycerol ⇌ ADP + 1,2-diisopentadecanoyl-sn-glycerol 3-phosphate in the cytosol. isopentadecanoyl-Diacylglycerol kinase (EC 2.7.1.107), encoded by BT9727_4039.
- CTP + 1,2-diisopentadecanoyl-sn-glycerol 3-phosphate ⇌ PPi + H+ + CDP-1,2-diisopentadecanoylglycerol in the cytosol. isopentadecanoyl-phosphatidate cytidylyltransferase (EC 2.7.7.41), encoded by BT9727_3563.
- Glycerol-3-phosphate + CDP-1,2-diisopentadecanoylglycerol ⇌ CMP + Diisopentadecanoylphosphatidylglycerophosphate in the cytosol. isopentadecanoyl-CDPdiacylglycerol:sn-glycerol-3-phosphate 3-phosphatidyltransferase (EC 2.7.8.5), encoded by BT9727_3523.
- H2O + Diisopentadecanoylphosphatidylglycerophosphate → Phosphate + H+ + Diisopentadecanoylphosphatidylglycerol in the cytosol. isopentadecanoyl-Phosphatidylglycerophosphate phosphohydrolase (EC 3.1.3.27), encoded by BT9727_4494 and BT9727_1181 and BT9727_2092.
- L-Serine + CDP-1,2-diisopentadecanoylglycerol → CMP + 2 H+ + Diisopentadecanoylphosphatidylserine in the cytosol. isopentadecanoyl-CDPdiacylglycerol-serine O-phosphatidyltransferase (EC 2.7.8.8), encoded by BT9727_0880 and BT9727_1299.
- 2 H+ + Diisopentadecanoylphosphatidylserine ⇌ CO2 + Diisopentadecanoylphosphatidylethanolamine in the cytosol. isopentadecanoyl-phosphatidylserine decarboxylase (EC 4.1.1.65), encoded by BT9727_4073.
- 2-Methylbutyryl-CoA + ACP ⇌ CoA + H+ + 2-methylbutyryl-ACP in the cytosol. 2-methylbutanoyl-CoA:[acyl-carrier-protein] transferase (EC 2.3.1.0), encoded by BT9727_3593.
- Malonyl-acyl-carrierprotein- + 2-methylbutyryl-ACP → CO2 + ACP + 4-methyl-3-oxo-hexanoyl-ACP in the cytosol. 4-methyl-3-oxo-hexanoyl-ACP:malonyl-[acyl-carrier-protein] C-acyltransferase (decarboxylating) (EC 2.3.1.0), encoded by BT9727_1077 and BT9727_1078.
- Isobutyryl-CoA + ACP ⇌ CoA + H+ + isobutyryl-ACP in the cytosol. 2-methylpropionyl-CoA:[acyl-carrier-protein] transferase (EC 2.3.1.0), encoded by BT9727_3593.
- Malonyl-acyl-carrierprotein- + isobutyryl-ACP → CO2 + ACP + 4-methyl-3-oxo-pentanoyl-ACP in the cytosol. 2-methylpropionyl-ACP:malonyl-[acyl-carrier-protein] C-acyltransferase (decarboxylating) (EC 2.3.1.0), encoded by BT9727_1077 and BT9727_1078.
- CoA + 2 H+ + 14-methyl-hexa-decanoyl-ACP ⇌ fa12coa + ACP in the cytosol. 14-methyl-hexa-decanoyl-ACP:[acyl-carrier-protein] transferase (EC 2.3.1.0), encoded by BT9727_3593.
- fa12coa + 1-anteisoheptadecanoyl-sn-glycerol 3-phosphate → CoA + H+ + 1,2-dianteisoheptadecanoyl-sn-glycerol 3-phosphate in the cytosol. anteisoheptadecanoyl-1-acylglycerol-3-phosphate O-acyltransferase (EC 2.3.1.51), encoded by BT9727_2026 and BT9727_0193.
- ATP + 1,2-Dianteisoheptadecanoyl-sn-glycerol ⇌ ADP + 1,2-dianteisoheptadecanoyl-sn-glycerol 3-phosphate in the cytosol. anteisoheptadecanoyl-Diacylglycerol kinase (EC 2.7.1.107), encoded by BT9727_4039.
- CTP + 1,2-dianteisoheptadecanoyl-sn-glycerol 3-phosphate ⇌ PPi + H+ + CDP-1,2-dianteisoheptadecanoylglycerol in the cytosol. anteisoheptadecanoyl-phosphatidate cytidylyltransferase (EC 2.7.7.41), encoded by BT9727_3563.
- L-Serine + CDP-1,2-dianteisoheptadecanoylglycerol → CMP + 2 H+ + Dianteisoheptadecanoylphosphatidylserine in the cytosol. anteisoheptadecanoyl-CDPdiacylglycerol-serine O-phosphatidyltransferase (EC 2.7.8.8), encoded by BT9727_1299 and BT9727_0880.
- 2 H+ + Dianteisoheptadecanoylphosphatidylserine ⇌ CO2 + Dianteisoheptadecanoylphosphatidylethanolamine in the cytosol. anteisoheptadecanoyl-phosphatidylserine decarboxylase (EC 4.1.1.65), encoded by BT9727_4073.
- Glycerol-3-phosphate + CDP-1,2-dianteisoheptadecanoylglycerol ⇌ CMP + Dianteisoheptadecanoylphosphatidylglycerophosphate in the cytosol. anteisoheptadecanoyl-CDPdiacylglycerol:sn-glycerol-3-phosphate 3-phosphatidyltransferase (EC 2.7.8.5), encoded by BT9727_3523.
- H2O + Dianteisoheptadecanoylphosphatidylglycerophosphate → Phosphate + H+ + Dianteisoheptadecanoylphosphatidylglycerol in the cytosol. anteisoheptadecanoyl-Phosphatidylglycerophosphate phosphohydrolase (EC 3.1.3.27), encoded by BT9727_4494 and BT9727_1181 and BT9727_2092.
- Glycerol-3-phosphate + fa12coa → CoA + 1-anteisoheptadecanoyl-sn-glycerol 3-phosphate in the cytosol. anteisoheptadecanoyl-glycerol-3-phosphate O-acyltransferase (EC 2.3.1.15), encoded by BT9727_3361 and BT9727_3594.
- CoA + 2 H+ + 12-methyl-tetra-decanoyl-ACP ⇌ fa4coa + ACP in the cytosol. 12-methyl-tetra-decanoyl-ACP:[acyl-carrier-protein] transferase (EC 2.3.1.0), encoded by BT9727_3593.
- Glycerol-3-phosphate + fa4coa → CoA + 1-anteisopentadecanoyl-sn-glycerol 3-phosphate in the cytosol. anteisopentadecanoyl-glycerol-3-phosphate O-acyltransferase (EC 2.3.1.15), encoded by BT9727_3361 and BT9727_3594.
- fa4coa + 1-anteisopentadecanoyl-sn-glycerol 3-phosphate → CoA + H+ + 1,2-dianteisopentadecanoyl-sn-glycerol 3-phosphate in the cytosol. anteisopentadecanoyl-1-acylglycerol-3-phosphate O-acyltransferase (EC 2.3.1.51), encoded by BT9727_2026 and BT9727_0193.
- CTP + 1,2-dianteisopentadecanoyl-sn-glycerol 3-phosphate ⇌ PPi + H+ + CDP-1,2-dianteisopentadecanoylglycerol in the cytosol. anteisopentadecanoyl-phosphatidate cytidylyltransferase (EC 2.7.7.41), encoded by BT9727_3563.
- L-Serine + CDP-1,2-dianteisopentadecanoylglycerol → CMP + 2 H+ + Dianteisopentadecanoylphosphatidylserine in the cytosol. anteisopentadecanoyl-CDPdiacylglycerol-serine O-phosphatidyltransferase (EC 2.7.8.8), encoded by BT9727_1299 and BT9727_0880.
- 2 H+ + Dianteisopentadecanoylphosphatidylserine ⇌ CO2 + Dianteisopentadecanoylphosphatidylethanolamine in the cytosol. anteisopentadecanoyl-phosphatidylserine decarboxylase (EC 4.1.1.65), encoded by BT9727_4073.
- Glycerol-3-phosphate + CDP-1,2-dianteisopentadecanoylglycerol ⇌ CMP + Dianteisopentadecanoylphosphatidylglycerophosphate in the cytosol. anteisopentadecanoyl-CDPdiacylglycerol:sn-glycerol-3-phosphate 3-phosphatidyltransferase (EC 2.7.8.5), encoded by BT9727_3523.
- H2O + Dianteisopentadecanoylphosphatidylglycerophosphate → Phosphate + H+ + Dianteisopentadecanoylphosphatidylglycerol in the cytosol. anteisopentadecanoyl-Phosphatidylglycerophosphate phosphohydrolase (EC 3.1.3.27), encoded by BT9727_4494 and BT9727_1181 and BT9727_2092.
- ATP + 1,2-Dianteisopentadecanoyl-sn-glycerol ⇌ ADP + 1,2-dianteisopentadecanoyl-sn-glycerol 3-phosphate in the cytosol. anteisopentadecanoyl-Diacylglycerol kinase (EC 2.7.1.107), encoded by BT9727_4039.
- CoA + 2 H+ + 12-methyl-tridecanoyl-ACP ⇌ fa1coa + ACP in the cytosol. 12-methyl-tridecanoyl-ACP:[acyl-carrier-protein] transferase (EC 2.3.1.0), encoded by BT9727_3593.
- fa1coa + 1-isotetradecanoyl-sn-glycerol 3-phosphate → CoA + H+ + 1,2-diisotetradecanoyl-sn-glycerol 3-phosphate in the cytosol. isotetradecanoyl-1-acylglycerol-3-phosphate O-acyltransferase (EC 2.3.1.51), encoded by BT9727_2026 and BT9727_0193.
- CTP + 1,2-diisotetradecanoyl-sn-glycerol 3-phosphate ⇌ PPi + H+ + CDP-1,2-diisotetradecanoylglycerol in the cytosol. isotetradecanoyl-phosphatidate cytidylyltransferase (EC 2.7.7.41), encoded by BT9727_3563.
- L-Serine + CDP-1,2-diisotetradecanoylglycerol → CMP + 2 H+ + Diisotetradecanoylphosphatidylserine in the cytosol. isotetradecanoyl-CDPdiacylglycerol-serine O-phosphatidyltransferase (EC 2.7.8.8), encoded by BT9727_1299 and BT9727_0880.
- 2 H+ + Diisotetradecanoylphosphatidylserine ⇌ CO2 + Diisotetradecanoylphosphatidylethanolamine in the cytosol. isotetradecanoyl-phosphatidylserine decarboxylase (EC 4.1.1.65), encoded by BT9727_4073.
- Glycerol-3-phosphate + CDP-1,2-diisotetradecanoylglycerol ⇌ CMP + Diisotetradecanoylphosphatidylglycerophosphate in the cytosol. isotetradecanoyl-CDPdiacylglycerol:sn-glycerol-3-phosphate 3-phosphatidyltransferase (EC 2.7.8.5), encoded by BT9727_3523.
- H2O + Diisotetradecanoylphosphatidylglycerophosphate → Phosphate + H+ + Diisotetradecanoylphosphatidylglycerol in the cytosol. isotetradecanoyl-Phosphatidylglycerophosphate phosphohydrolase (EC 3.1.3.27), encoded by BT9727_1181 and BT9727_4494 and BT9727_2092.
- ATP + 1,2-Diisotetradecanoyl-sn-glycerol ⇌ ADP + 1,2-diisotetradecanoyl-sn-glycerol 3-phosphate in the cytosol. isotetradecanoyl-Diacylglycerol kinase (EC 2.7.1.107), encoded by BT9727_4039.
- Glycerol-3-phosphate + fa1coa → CoA + 1-isotetradecanoyl-sn-glycerol 3-phosphate in the cytosol. isotetradecanoyl-glycerol-3-phosphate O-acyltransferase (EC 2.3.1.15), encoded by BT9727_3361 and BT9727_3594.
- CoA + 2 H+ + 15-methyl-hexa-decanoyl-ACP ⇌ fa11coa + ACP in the cytosol. 15-methyl-hexa-decanoyl-ACP:[acyl-carrier-protein] transferase (EC 2.3.1.0), encoded by BT9727_3593.
- Glycerol-3-phosphate + fa11coa → CoA + 1-isoheptadecanoyl-sn-glycerol 3-phosphate in the cytosol. isoheptadecanoyl-glycerol-3-phosphate O-acyltransferase (EC 2.3.1.15), encoded by BT9727_3361 and BT9727_3594.
- fa11coa + 1-isoheptadecanoyl-sn-glycerol 3-phosphate → CoA + H+ + 1,2-diisoheptadecanoyl-sn-glycerol 3-phosphate in the cytosol. isoheptadecanoyl-1-acylglycerol-3-phosphate O-acyltransferase (EC 2.3.1.51), encoded by BT9727_2026 and BT9727_0193.
- ATP + 1,2-Diisoheptadecanoyl-sn-glycerol ⇌ ADP + 1,2-diisoheptadecanoyl-sn-glycerol 3-phosphate in the cytosol. isoheptadecanoyl-Diacylglycerol kinase (EC 2.7.1.107), encoded by BT9727_4039.
- CTP + 1,2-diisoheptadecanoyl-sn-glycerol 3-phosphate ⇌ PPi + H+ + CDP-1,2-diisoheptadecanoylglycerol in the cytosol. isoheptadecanoyl-phosphatidate cytidylyltransferase (EC 2.7.7.41), encoded by BT9727_3563.
- L-Serine + CDP-1,2-diisoheptadecanoylglycerol → CMP + 2 H+ + Diisoheptadecanoylphosphatidylserine in the cytosol. isoheptadecanoyl-CDPdiacylglycerol-serine O-phosphatidyltransferase (EC 2.7.8.8), encoded by BT9727_1299 and BT9727_0880.
- 2 H+ + Diisoheptadecanoylphosphatidylserine ⇌ CO2 + Diisoheptadecanoylphosphatidylethanolamine in the cytosol. isoheptadecanoyl-phosphatidylserine decarboxylase (EC 4.1.1.65), encoded by BT9727_4073.
- Glycerol-3-phosphate + CDP-1,2-diisoheptadecanoylglycerol ⇌ CMP + Diisoheptadecanoylphosphatidylglycerophosphate in the cytosol. isoheptadecanoyl-CDPdiacylglycerol:sn-glycerol-3-phosphate 3-phosphatidyltransferase (EC 2.7.8.5), encoded by BT9727_3523.
- H2O + Diisoheptadecanoylphosphatidylglycerophosphate → Phosphate + H+ + Diisoheptadecanoylphosphatidylglycerol in the cytosol. isoheptadecanoyl-Phosphatidylglycerophosphate phosphohydrolase (EC 3.1.3.27), encoded by BT9727_1181 and BT9727_4494 and BT9727_2092.
- Isovaleryl-CoA + ACP ⇌ CoA + H+ + isovaleryl-ACP in the cytosol. 3-methylbutanoyl-CoA:[acyl-carrier-protein] transferase (EC 2.3.1.0), encoded by BT9727_3593.
- Malonyl-acyl-carrierprotein- + isovaleryl-ACP → CO2 + ACP + 5-methyl-3-oxo-hexanoyl-ACP in the cytosol. 3-methylbutanoyl-ACP:malonyl-[acyl-carrier-protein] C-acyltransferase (decarboxylating) (EC 2.3.1.0), encoded by BT9727_1077 and BT9727_1078.
- NADPH + H+ + 5-methyl-3-oxo-hexanoyl-ACP ⇌ NADP + 5-methyl-3-hydroxy-hexanoyl-ACP in the cytosol. 5-methyl-3-oxo-hexanoyl-ACP:NADP+ oxidoreductase (EC 1.1.1.0), encoded by BT9727_4358 and BT9727_3314 and BT9727_3592 and BT9727_0164 and BT9727_1793 and BT9727_3758.
- 5-methyl-3-hydroxy-hexanoyl-ACP → H2O + 5-methyl-trans-hex-2-enoyl-ACP in the cytosol. 5-methyl-3-hydroxy-hexanoyl-ACP hydro-lyase (EC 4.2.1.0), no gene assigned.
- NADH + H+ + 5-methyl-trans-hex-2-enoyl-ACP → NAD + 5-methyl-hexanoyl-ACP in the cytosol. 5-methyl-trans-hex-2-enoyl-ACP:NAD+ oxidoreductase (A-specific) (EC 1.3.1.0), encoded by BT9727_1119.
- Malonyl-acyl-carrierprotein- + 5-methyl-hexanoyl-ACP → CO2 + ACP + 7-methyl-3-oxo-octanoyl-ACP in the cytosol. 5-methyl-hexanoyl-ACP:malonyl-[acyl-carrier-protein] C-acyltransferase (decarboxylating) (EC 2.3.1.0), encoded by BT9727_1077 and BT9727_1078.
- NADPH + H+ + 7-methyl-3-oxo-octanoyl-ACP ⇌ NADP + 7-methyl-3-hydroxy-octanoyl-ACP in the cytosol. 7-methyl-3-oxo-octanoyl-ACP:NADP+ oxidoreductase (EC 1.1.1.0), encoded by BT9727_4358 and BT9727_3314 and BT9727_3592 and BT9727_0164 and BT9727_1793 and BT9727_3758.
- 7-methyl-3-hydroxy-octanoyl-ACP → H2O + 7-methyl-trans-oct-2-enoyl-ACP in the cytosol. 7-methyl-3-hydroxy-octanoyl-ACP hydro-lyase (EC 4.2.1.0), no gene assigned.
- NADH + H+ + 7-methyl-trans-oct-2-enoyl-ACP → NAD + 7-methyl-octanoyl-ACP in the cytosol. 7-methyl-trans-oct-2-enoyl-ACP:NAD+ oxidoreductase (A-specific) (EC 1.3.1.0), encoded by BT9727_1119.
- Malonyl-acyl-carrierprotein- + 7-methyl-octanoyl-ACP → CO2 + ACP + 9-methyl-3-oxo-decanoyl-ACP in the cytosol. 7-methyl-octanoyl-ACP:malonyl-[acyl-carrier-protein] C-acyltransferase (decarboxylating) (EC 2.3.1.0), encoded by BT9727_1077 and BT9727_1078.
- NADPH + H+ + 9-methyl-3-oxo-decanoyl-ACP ⇌ NADP + 9-methyl-3-hydroxy-decanoyl-ACP in the cytosol. 9-methyl-3-oxo-decanoyl-ACP:NADP+ oxidoreductase (EC 1.1.1.0), encoded by BT9727_4358 and BT9727_3314 and BT9727_3592 and BT9727_0164 and BT9727_1793 and BT9727_3758.
- 9-methyl-3-hydroxy-decanoyl-ACP → H2O + 9-methyl-trans-dec-2-enoyl-ACP in the cytosol. 9-methyl-3-hydroxy-decanoyl-ACP hydro-lyase (EC 4.2.1.0), no gene assigned.
- NADH + H+ + 9-methyl-trans-dec-2-enoyl-ACP → NAD + 9-methyl-decanoyl-ACP in the cytosol. 9-methyl-trans-dec-2-enoyl-ACP:NAD+ oxidoreductase (A-specific) (EC 1.3.1.0), encoded by BT9727_1119.
- Malonyl-acyl-carrierprotein- + 9-methyl-decanoyl-ACP → CO2 + ACP + 11-methyl-3-oxo-dodecanoyl-ACP in the cytosol. 9-methyl-decanoyl-ACP:malonyl-[acyl-carrier-protein] C-acyltransferase (decarboxylating) (EC 2.3.1.0), encoded by BT9727_1077 and BT9727_1078.
- NADPH + H+ + 11-methyl-3-oxo-dodecanoyl-ACP ⇌ NADP + 11-methyl-3-hydroxy-dodecanoyl-ACP in the cytosol. 11-methyl-3-oxo-dodecanoyl-ACP:NADP+ oxidoreductase (EC 1.1.1.0), encoded by BT9727_4358 and BT9727_3314 and BT9727_3592 and BT9727_0164 and BT9727_1793 and BT9727_3758.
- 11-methyl-3-hydroxy-dodecanoyl-ACP → H2O + 11-methyl-trans-dodec-2-enoyl-ACP in the cytosol. 11-methyl-3-hydroxy-dodecanoyl-ACP hydro-lyase (EC 4.2.1.0), no gene assigned.
- NADH + H+ + 11-methyl-trans-dodec-2-enoyl-ACP → NAD + 11-methyl-dodecanoyl-ACP in the cytosol. 11-methyl-trans-dodec-2-enoyl-ACP:NAD+ oxidoreductase (A-specific) (EC 1.3.1.0), encoded by BT9727_1119.
- Malonyl-acyl-carrierprotein- + 11-methyl-dodecanoyl-ACP → CO2 + ACP + 13-methyl-3-oxo-tetra-decanoyl-ACP in the cytosol. 11-methyl-dodecanoyl-ACP:malonyl-[acyl-carrier-protein] C-acyltransferase (decarboxylating) (EC 2.3.1.0), encoded by BT9727_1077 and BT9727_1078.
- NADPH + H+ + 13-methyl-3-oxo-tetra-decanoyl-ACP ⇌ NADP + 13-methyl-3-hydroxy-tetra-decanoyl-ACP in the cytosol. 13-methyl-3-oxo-tetra-decanoyl-ACP:NADP+ oxidoreductase (EC 1.1.1.0), encoded by BT9727_4358 and BT9727_3314 and BT9727_3592 and BT9727_0164 and BT9727_1793 and BT9727_3758.
- 13-methyl-3-hydroxy-tetra-decanoyl-ACP → H2O + 13-methyl-trans-tetra-dec-2-enoyl-ACP in the cytosol. 13-methyl-3-hydroxy-tetra-decanoyl-ACP hydro-lyase (EC 4.2.1.0), no gene assigned.
- NADH + H+ + 13-methyl-trans-tetra-dec-2-enoyl-ACP → NAD + 13-methyl-tetra-decanoyl-ACP in the cytosol. 13-methyl-trans-tetra-dec-2-enoyl-ACP:NAD+ oxidoreductase (A-specific) (EC 1.3.1.0), encoded by BT9727_1119.
- Malonyl-acyl-carrierprotein- + 13-methyl-tetra-decanoyl-ACP → CO2 + ACP + 15-methyl-3-oxo-hexa-decanoyl-ACP in the cytosol. 13-methyl-tetra-decanoyl-ACP:malonyl-[acyl-carrier-protein] C-acyltransferase (decarboxylating) (EC 2.3.1.0), encoded by BT9727_1077 and BT9727_1078.
- NADPH + H+ + 15-methyl-3-oxo-hexa-decanoyl-ACP ⇌ NADP + 15-methyl-3-hydroxy-hexa-decanoyl-ACP in the cytosol. 15-methyl-3-oxo-hexa-decanoyl-ACP:NADP+ oxidoreductase (EC 1.1.1.0), encoded by BT9727_4358 and BT9727_3314 and BT9727_3592 and BT9727_0164 and BT9727_1793 and BT9727_3758.
- 15-methyl-3-hydroxy-hexa-decanoyl-ACP → H2O + 15-methyl-trans-hexa-dec-2-enoyl-ACP in the cytosol. 15-methyl-3-hydroxy-hexa-decanoyl-ACP hydro-lyase (EC 4.2.1.0), no gene assigned.
- NADH + H+ + 15-methyl-trans-hexa-dec-2-enoyl-ACP → NAD + 15-methyl-hexa-decanoyl-ACP in the cytosol. 15-methyl-trans-hexa-dec-2-enoyl-ACP:NAD+ oxidoreductase (A-specific) (EC 1.3.1.0), encoded by BT9727_1119.
- NADPH + H+ + 4-methyl-3-oxo-pentanoyl-ACP ⇌ NADP + 4-methyl-3-hydroxy-pentanoyl-ACP in the cytosol. 4-methyl-3-oxo-pentanoyl-ACP:NADP+ oxidoreductase (EC 1.1.1.0), encoded by BT9727_4358 and BT9727_3314 and BT9727_3592 and BT9727_0164 and BT9727_1793 and BT9727_3758.
- NADPH + H+ + 4-methyl-3-oxo-hexanoyl-ACP ⇌ NADP + 4-methyl-3-hydroxy-hexanoyl-ACP in the cytosol. 4-methyl-3-oxo-hexanoyl-ACP:NADP+ oxidoreductase (EC 1.1.1.0), encoded by BT9727_4358 and BT9727_3314 and BT9727_3592 and BT9727_0164 and BT9727_1793 and BT9727_3758.
- 4-methyl-3-hydroxy-hexanoyl-ACP → H2O + 4-methyl-trans-hex-2-enoyl-ACP in the cytosol. 4-methyl-3-hydroxy-hexanoyl-ACP hydro-lyase (EC 4.2.1.0), no gene assigned.
- NADH + H+ + 4-methyl-trans-hex-2-enoyl-ACP → NAD + 4-methyl-hexanoyl-ACP in the cytosol. 4-methyl-trans-hex-2-enoyl-ACP:NAD+ oxidoreductase (A-specific) (EC 1.3.1.0), encoded by BT9727_1119.
- Malonyl-acyl-carrierprotein- + 4-methyl-hexanoyl-ACP → CO2 + ACP + 6-methyl-3-oxo-octanoyl-ACP in the cytosol. 4-methyl-hexanoyl-ACP:malonyl-[acyl-carrier-protein] C-acyltransferase (decarboxylating) (EC 2.3.1.0), encoded by BT9727_1077 and BT9727_1078.
- NADPH + H+ + 6-methyl-3-oxo-octanoyl-ACP ⇌ NADP + 6-methyl-3-hydroxy-octanoyl-ACP in the cytosol. 6-methyl-3-oxo-octanoyl-ACP:NADP+ oxidoreductase (EC 1.1.1.0), encoded by BT9727_4358 and BT9727_3314 and BT9727_3592 and BT9727_0164 and BT9727_1793 and BT9727_3758.
- 6-methyl-3-hydroxy-octanoyl-ACP → H2O + 6-methyl-trans-oct-2-enoyl-ACP in the cytosol. 6-methyl-3-hydroxy-octanoyl-ACP hydro-lyase (EC 4.2.1.0), no gene assigned.
- NADH + H+ + 6-methyl-trans-oct-2-enoyl-ACP → NAD + 6-methyl-octanoyl-ACP in the cytosol. 6-methyl-trans-oct-2-enoyl-ACP:NAD+ oxidoreductase (A-specific) (EC 1.3.1.0), encoded by BT9727_1119.
- Malonyl-acyl-carrierprotein- + 6-methyl-octanoyl-ACP → CO2 + ACP + 8-methyl-3-oxo-decanoyl-ACP in the cytosol. 6-methyl-octanoyl-ACP:malonyl-[acyl-carrier-protein] C-acyltransferase (decarboxylating) (EC 2.3.1.0), encoded by BT9727_1077 and BT9727_1078.
- NADPH + H+ + 8-methyl-3-oxo-decanoyl-ACP ⇌ NADP + 8-methyl-3-hydroxy-decanoyl-ACP in the cytosol. 8-methyl-3-oxo-decanoyl-ACP:NADP+ oxidoreductase (EC 1.1.1.0), encoded by BT9727_4358 and BT9727_3314 and BT9727_3592 and BT9727_0164 and BT9727_1793 and BT9727_3758.
- 8-methyl-3-hydroxy-decanoyl-ACP → H2O + 8-methyl-trans-dec-2-enoyl-ACP in the cytosol. 8-methyl-3-hydroxy-decanoyl-ACP hydro-lyase (EC 4.2.1.0), no gene assigned.
- NADH + H+ + 8-methyl-trans-dec-2-enoyl-ACP → NAD + 8-methyl-decanoyl-ACP in the cytosol. 8-methyl-trans-dec-2-enoyl-ACP:NAD+ oxidoreductase (A-specific) (EC 1.3.1.0), encoded by BT9727_1119.
- Malonyl-acyl-carrierprotein- + 8-methyl-decanoyl-ACP → CO2 + ACP + 10-methyl-3-oxo-dodecanoyl-ACP in the cytosol. 8-methyl-decanoyl-ACP:malonyl-[acyl-carrier-protein] C-acyltransferase (decarboxylating) (EC 2.3.1.0), encoded by BT9727_1077 and BT9727_1078.
- NADPH + H+ + 10-methyl-3-oxo-dodecanoyl-ACP ⇌ NADP + 10-methyl-3-hydroxy-dodecanoyl-ACP in the cytosol. 10-methyl-3-oxo-dodecanoyl-ACP:NADP+ oxidoreductase (EC 1.1.1.0), encoded by BT9727_4358 and BT9727_3314 and BT9727_3592 and BT9727_0164 and BT9727_1793 and BT9727_3758.
- 10-methyl-3-hydroxy-dodecanoyl-ACP → H2O + 10-methyl-trans-dodec-2-enoyl-ACP in the cytosol. 10-methyl-3-hydroxy-dodecanoyl-ACP hydro-lyase (EC 4.2.1.0), no gene assigned.
- NADH + H+ + 10-methyl-trans-dodec-2-enoyl-ACP → NAD + 10-methyl-dodecanoyl-ACP in the cytosol. 10-methyl-trans-dodec-2-enoyl-ACP:NAD+ oxidoreductase (A-specific) (EC 1.3.1.0), encoded by BT9727_1119.
- Malonyl-acyl-carrierprotein- + 10-methyl-dodecanoyl-ACP → CO2 + ACP + 12-methyl-3-oxo-tetra-decanoyl-ACP in the cytosol. 10-methyl-dodecanoyl-ACP:malonyl-[acyl-carrier-protein] C-acyltransferase (decarboxylating) (EC 2.3.1.0), encoded by BT9727_1077 and BT9727_1078.
- NADPH + H+ + 12-methyl-3-oxo-tetra-decanoyl-ACP ⇌ NADP + 12-methyl-3-hydroxy-tetra-decanoyl-ACP in the cytosol. 12-methyl-3-oxo-tetra-decanoyl-ACP:NADP+ oxidoreductase (EC 1.1.1.0), encoded by BT9727_4358 and BT9727_3314 and BT9727_3592 and BT9727_0164 and BT9727_1793 and BT9727_3758.
- 12-methyl-3-hydroxy-tetra-decanoyl-ACP → H2O + 12-methyl-trans-tetra-dec-2-enoyl-ACP in the cytosol. 12-methyl-3-hydroxy-tetra-decanoyl-ACP hydro-lyase (EC 4.2.1.0), no gene assigned.
- NADH + H+ + 12-methyl-trans-tetra-dec-2-enoyl-ACP → NAD + 12-methyl-tetra-decanoyl-ACP in the cytosol. 12-methyl-trans-tetra-dec-2-enoyl-ACP:NAD+ oxidoreductase (A-specific) (EC 1.3.1.0), encoded by BT9727_1119.
- Malonyl-acyl-carrierprotein- + 12-methyl-tetra-decanoyl-ACP → CO2 + ACP + 14-methyl-3-oxo-hexa-decanoyl-ACP in the cytosol. 12-methyl-tetra-decanoyl-ACP:malonyl-[acyl-carrier-protein] C-acyltransferase (decarboxylating) (EC 2.3.1.0), encoded by BT9727_1077 and BT9727_1078.
- NADPH + H+ + 14-methyl-3-oxo-hexa-decanoyl-ACP ⇌ NADP + 14-methyl-3-hydroxy-hexa-decanoyl-ACP in the cytosol. 14-methyl-3-oxo-hexa-decanoyl-ACP:NADP+ oxidoreductase (EC 1.1.1.0), encoded by BT9727_4358 and BT9727_3314 and BT9727_3592 and BT9727_0164 and BT9727_1793 and BT9727_3758.
- 14-methyl-3-hydroxy-hexa-decanoyl-ACP → H2O + 14-methyl-trans-hexa-dec-2-enoyl-ACP in the cytosol. 14-methyl-3-hydroxy-hexa-decanoyl-ACP hydro-lyase (EC 4.2.1.0), no gene assigned.
- NADH + H+ + 14-methyl-trans-hexa-dec-2-enoyl-ACP → NAD + 14-methyl-hexa-decanoyl-ACP in the cytosol. 14-methyl-trans-hexa-dec-2-enoyl-ACP:NAD+ oxidoreductase (A-specific) (EC 1.3.1.0), encoded by BT9727_1119.
- Citrate ⇌ Isocitrate in the cytosol. citrate hydroxymutase (EC 4.2.1.3), encoded by BT9727_3370.
- NAD + (S,S)-2,3-Butanediol ⇌ NADH + H+ + (S)-Acetoin in the cytosol. (S,S)-Butane-2,3-diol:NAD+ oxidoreductase, encoded by BT9727_0585.